2576376.3 (emmamglass/PATHGENN): Amino sugar and nucleotide sugar metabolism
Organism: Streptococcus sp. 1643
16 reactions and 20 genes.
The model file names no subsystems; reactions are grouped by the subsystem or pathway that their identifiers have in BiGG, VMH, KEGG or MetaCyc, so a group may be only a fragment of its pathway.
Gene identifiers with a prefix, such as std:SPPN_08165, appear to be sequence matches in KEGG and can belong to other species.

- 5-acetamido-3,5-dideoxy-D-glycero-beta-D-galacto-non-2-ulopyranosonate <-> N-Acetyl-D-mannosamine + Pyruvate in the cytosol. N-Acetylneuraminate pyruvate-lyase (N-acetyl-D-mannosamine-forming) (EC 4.1.3.3), encoded by std:SPPN_08165.
- UDP-MurNAc + NADP <-> UDP-N-acetylglucosamine enolpyruvate + NADPH + H+ in the cytosol. UDP-N-acetylmuramate:NADP+ oxidoreductase (EC 1.1.1.158, 1.3.1.98), encoded by sor:SOR_0738.
- UDP-MurNAc + NAD <-> NADH + H+ + UDP-N-acetylglucosamine enolpyruvate in the cytosol. UDP-N-acetylmuramate:NADP+ oxidoreductase (EC 1.1.1.158, 1.3.1.98), encoded by sor:SOR_0738.
- Chitobiose + H2O <-> 2 N-Acetyl-beta-D-glucosamine in the cytosol. chitobiose N-acetylglucosaminohydrolase (EC 3.2.1.52), encoded by stv:V470_09445 or fbe:FF125_09250 or sgw:D7D53_08765 or rmr:Rmar_0925 or koa:H3L93_07785.
- N-Acetyl-D-glucosamine 6-phosphate <-> N-Acetylmannosamine 6-phosphate in the cytosol. N-Acetyl-D-glucosamine 6-phosphate 2-epimerase (EC 5.1.3.9), encoded by sor:SOR_0549 or len:LEP3755_23670.
- CDP-4-dehydro-3,6-dideoxy-D-glucose + H2O + NAD <-> CDP-4-dehydro-6-deoxy-D-glucose + NADH + H+ in the cytosol. CDP-4-dehydro-3,6-dideoxy-D-glucose:NAD+ 3-oxydoreductase (EC 1.17.1.1), encoded by lfe:LAF_1034.
- H2O + NADP + CDP-4-dehydro-3,6-dideoxy-D-glucose <-> NADPH + H+ + CDP-4-dehydro-6-deoxy-D-glucose in the cytosol. CDP-4-dehydro-3,6-dideoxy-D-glucose:NADP+ 3-oxydoreductase (EC 1.17.1.1), encoded by lfe:LAF_1034.
- H2O + N-Acetyl-D-glucosamine 6-phosphate <-> Acetate + D-Glucosamine phosphate in the cytosol. N-Acetyl-D-glucosamine-6-phosphate amidohydrolase (EC 3.5.1.25), encoded by sor:SOR_0167.
- D-Glucosamine phosphate <-> D-Glucosamine1-phosphate in the cytosol. Phosphoglucosamine Mutase (EC 5.4.2.10), encoded by sor:SOR_0621.
- D-Glucosamine1-phosphate + Acetyl-CoA -> CoA + H+ + N-Acetyl-D-glucosamine1-phosphate in the cytosol. Glucosamine-1-Phosphate N-Acetyltransferase (EC 2.3.1.157), encoded by stv:V470_05160.
- N-Acetyl-D-glucosamine1-phosphate + UTP <-> PPi + UDP-N-acetylglucosamine in the cytosol. Udp-N-Acetylglucosamine Diphosphorylase (EC 2.7.7.23), encoded by stv:V470_05160.
- UDP-N-acetylglucosamine <-> UDP-N-acetyl-D-mannosamine in the cytosol. UDP-N-acetyl-D-glucosamine 2-epimerase (EC 5.1.3.14), encoded by stv:V470_02930.
- UDP-N-acetylglucosamine + Phosphoenolpyruvate -> UDP-N-acetylglucosamine enolpyruvate + Phosphate in the cytosol. Phosphoenolpyruvate:Udp-N-Acetyl-D-Glucosamine 1-Carboxyvinyl-Transferase (EC 2.5.1.7), encoded by stv:V470_05350 or stv:V470_01220 or psim:KR76_13505.
- UDP-N-acetylglucosamine -> UDP-2-acetamido-2,6-dideoxy-beta-L-arabino-4-hexulose + H2O in the cytosol. Udp-N-Acetylglucosamine Hydro-Lyase (Inverting; Udp-2-Acetamido-2,6-Dideoxy-Beta-L-Arabino-Hexos-4-Ulose-Forming) (EC 4.2.1.115), encoded by gah:GAH_01467.
- H2O + D-Glucosamine phosphate <-> NH3 + 6-O-phosphonato-beta-D-fructofuranose in the cytosol. D-Glucosamine-6-Phosphate Aminohydrolase (Ketol Isomerizing) (EC 3.5.99.6), encoded by strn:SNAG_0674.
- UDP-L-Ara4O + L-Glutamate <-> UDP-L-Ara4N + 2-Oxoglutarate in the cytosol. rxn07474 (EC 2.6.1.87, 2.6.1.92), encoded by ded:DHBDCA_p2675.

Genes: std:SPPN_08165, sor:SOR_0738, stv:V470_02930, stv:V470_09445, fbe:FF125_09250, sgw:D7D53_08765, rmr:Rmar_0925, koa:H3L93_07785, stv:V470_05350, stv:V470_01220, psim:KR76_13505, sor:SOR_0549, len:LEP3755_23670, lfe:LAF_1034, sor:SOR_0167, gah:GAH_01467, stv:V470_05160, sor:SOR_0621, ded:DHBDCA_p2675, strn:SNAG_0674